One subsystem of iIS312 (mtefagh/sparseQFCA.jl), a genome-scale metabolic model of an organism or community that the file does not name: 3 reactions.
The model file names no subsystems; reactions are grouped by the subsystem or pathway that their identifiers have in BiGG, VMH, KEGG or MetaCyc, so a group may be only a fragment of its pathway.

1. H2O transport  peroxisomal
   H2O [cytosol] <=> H2O [peroxisome]

2. Oxaloacetate transport, glycosomal
   Oxaloacetate [peroxisome] <=> Oxaloacetate [cytosol]

3. H transporter, peroxisome
   H+ [peroxisome] <=> H+ [cytosol]

Subsystem: Transport, Peroxisomal